# Cardiolipin Biosynthesis CL(a-15:0/i-15:0/20:0/20:0) (PW535427)

Organism: Mus musculus
Category: Metabolic
Propagated by homology from PW411496

## Summary
Cardiolipin (CL) is an important component of the inner mitochondrial membrane where it constitutes about 20% of the total lipid composition. It is essential for the optimal function of numerous enzymes that are involved in mitochondrial energy metabolism (Wikipedia). Cardiolipin biosynthesis occurs mainly in the mitochondria, but there also exists an alternative synthesis route for CDP-diacylglycerol that takes place in the endoplasmic reticulum. This second route may supplement this pathway. All membrane-localized enzymes are coloured dark green in the image. First, dihydroxyacetone phosphate (or glycerone phosphate) from glycolysis is used by the cytosolic enzyme glycerol-3-phosphate dehydrogenase [NAD(+)] to synthesize sn-glycerol 3-phosphate. Second, the mitochondrial outer membrane enzyme glycerol-3-phosphate acyltransferase esterifies an acyl-group to the sn-1 position of sn-glycerol 3-phosphate to form 1-acyl-sn-glycerol 3-phosphate (lysophosphatidic acid or LPA). Third, the enzyme 1-acyl-sn-glycerol-3-phosphate acyltransferase converts LPA into phosphatidic acid (PA or 1,2-diacyl-sn-glycerol 3-phosphate) by esterifying an acyl-group to the sn-2 position of the glycerol backbone. PA is then transferred to the inner mitochondrial membrane to continue cardiolipin synthesis. Fourth, magnesium-dependent phosphatidate cytidylyltransferase catalyzes the conversion of PA into CDP-diacylglycerol. Fifth, CDP-diacylglycerol--glycerol-3-phosphate 3-phosphatidyltransferase synthesizes phosphatidylglycerophosphate (PGP). Sixth, phosphatidylglycerophosphatase and protein-tyrosine phosphatase dephosphorylates PGP to form phosphatidylglycerol (PG). Last, cardiolipin synthase catalyzes the synthesis of cardiolipin by transferring a phosphatidyl group from a second CDP-diacylglycerol to PG. It requires a divalent metal cation cofactor.

## Reactions among these elements
1. Dihydroxyacetone phosphate + NADH => Glycerol 3-phosphate + NAD; enzyme: Glycerol-3-phosphate dehydrogenase [NAD(+)], cytoplasmic (Gpd1)

## Proteins
Glycerol-3-phosphate dehydrogenase [NAD(+)], cytoplasmic (Gpd1, P13707); Glycerol-3-phosphate dehydrogenase [NAD(+)], cytoplasmic (Gpd1, Q5DTS5); 1-Acyl-sn-glycerol-3-phosphate acyltransferase epsilon (Agpat5, Q9D1E8); 1-acyl-sn-glycerol-3-phosphate acyltransferase epsilon (Agpat5, Q8CGN6); Phosphatidate cytidylyltransferase 2 (Cds2, Q99L43); Phosphatidate cytidylyltransferase 2 (Cds2, Q6NSU1); CDP-diacylglycerol--glycerol-3-phosphate 3-phosphatidyltransferase, mitochondrial (Pgs1, Q8BHF7); CDP-diacylglycerol--glycerol-3-phosphate 3-phosphatidyltransferase, mitochondrial (Pgs1, Q8R4R7); Phosphatidylglycerophosphatase and protein-tyrosine phosphatase 1 (Ptpmt1, Q66GT5); Phosphatidylglycerophosphatase and protein-tyrosine phosphatase 1 (Ptpmt1, Q9D622); Glycerol-3-phosphate acyltransferase; Cardiolipin synthase

## Genes in the diagram
Gpam, Crls1

## Metabolites
Anteisopentadecanoyl-CoA; CDP-DG(20:0/20:0); CDP-DG(a-15:0/i-15:0); Coenzyme A; Cytidine monophosphate; Cytidine triphosphate; Dihydroxyacetone phosphate; Glycerol 3-phosphate; Hydrogen Ion; Isopentadecanoyl-CoA; NAD; NADH; PG(16:0/16:0); Phosphate; Pyrophosphate; Water